2702.468 (emmamglass/bacterialvaginosis_interactions): Exchange and demand reactions
Organism: Gardnerella vaginalis
102 reactions.

Boundary reactions, extracellular, both ways: FADH2; 3-Oxalomalate; Selenite; hexadecanoyl-acp; Selenate; Sulfate; dAMP; Supraene; Malonyl-CoA; 5-Methyltetrahydrofolate; L-ala-L-leu; L-met-L-ala; Mn2+; 3-Methyl-2-oxobutanoate; L-Prolinylglycine; L-Malate; Catechol; Tetrathionate; L-ala-L-gln; Acetyl-ACP; Tetradecenoyl-CoA; Citrate; Quinolinate; fe3; Selenocysteine; Co3+; Dethiobiotin; Cl-; TPP; Ala-Ala; Na+; Sphinganine 1-phosphate; Farnesyldiphosphate; Celloheptaose; Farnesylfarnesylgeraniol; Oxaloacetate; tetracosanoate; UDP-N-acetylglucosamine; Mg; K+; 3MOP; fructoselysine; L-ala-L-his; L-alanine-D-glutamate-meso-2,6-diaminoheptanedioate-D-alanine; Ca2+; H2O; H+; methymenaquinol 7; Sulfite; L-Alanine; L-Arginine; L-Asparagine; L-Aspartate; L-Cysteine; L-Glutamine; L-Glutamate; Glycine; L-Histidine; L-Isoleucine; L-Leucine; L-Lysine; L-Methionine; L-Phenylalanine; L-Proline; L-Serine; L-Threonine; L-Tryptophan; L-Tyrosine; L-Valine; D-Glucose; Co2+; Fe2+; Dihydropteroate; Galactose; Phosphopantetheine; 4MOP; Dephospho-CoA; Putrescine; N-Acetylputrescine; Succinate; Niacin; 4-Hydroxybutanoate; Pantoate; Prephenate; 2-Hydroxybutyrate; Phenylpropanoate; Cellotetraose; PACT; LL-2,6-Diaminopimelate; octanoate; Citrulline; Cadaverine; 5-10-Methylenetetrahydrofolate; 2-Dehydropantoate; N-Acetyl-D-glucosamine1-phosphate; FAD; NH3; Sarcosine; O2; 6-hydroxymethyl dihydropterin; N2.
Boundary reactions, cytosol, leaves the system: Biomass.